Path2Models BMID000000142099: Cysteine and methionine metabolism
Organism: Ignavibacterium album (strain DSM 19864 / JCM 16511 / NBRC 101810 / Mat9-16)
16 reactions and 13 genes.
The model assigns no subsystems; reactions are grouped by the KEGG pathway of their KEGG reaction, so a group may be only a fragment of its pathway. Arrows are two-way because the pipeline did not curate directions.

1. L-serine hydro-lyase (adding homocysteine; L-cystathionine-forming), EC 4.2.1.22
   H2O + L-cystathionine dizwitterion <-> homocysteine zwitterion + L-serine  (intracellular)
   Genes: IALB_2142

2. 5-Methyltetrahydrofolate:L-homocysteine S-methyltransferase, EC 2.1.1.13, 2.1.1.14
   L-methionine zwitterion + (6S)-5,6,7,8-tetrahydrofolate <-> homocysteine zwitterion + 5-methyltetrahydrofolate(2-)  (intracellular)
   Genes: IALB_3192 or IALB_1526

3. S-Adenosyl-L-homocysteine hydrolase, EC 3.3.1.1
   S-adenosyl-L-homocysteine + H2O <-> homocysteine zwitterion + adenosine  (intracellular)
   Genes: IALB_0405

4. S-Adenosyl-L-methionine:L-homocysteine S-methyltransferase, EC 2.1.1.-, 2.1.1.10
   H(+) + S-adenosyl-L-homocysteine + L-methionine zwitterion <-> homocysteine zwitterion + S-adenosyl-L-methionine  (intracellular)
   Genes: IALB_1526 or IALB_3192

5. ATP:L-methionine S-adenosyltransferase, EC 2.5.1.6
   H2O + ATP + L-methionine zwitterion <-> diphosphate(3-) + S-adenosyl-L-methionine + phosphate  (intracellular)
   Genes: IALB_0406

6. Trimethylaminoacetate:L-homosysteine S-methyltransferase, EC 2.1.1.5
   homocysteine zwitterion + betaine <-> N,N-dimethylglycine zwitterion + L-methionine zwitterion  (intracellular)
   Genes: IALB_1526 or IALB_3192

7. L-methionine methanethiol-lyase (deaminating;2-oxobutanoate-forming), EC 4.4.1.11
   H2O + L-methionine zwitterion <-> NH4(+) + 2-oxobutanoate + methanethiol  (intracellular)
   Genes: IALB_0448 or IALB_2699

8. D-cysteine sulfide-lyase (deaminating; pyruvate-forming), EC 4.4.1.15
   H2O + D-cysteine zwitterion <-> H(+) + NH4(+) + pyruvate + hydrogen sulfide  (intracellular)
   Genes: IALB_2042

9. 5-Methyltetrahydropteroyltri-L-glutamate:L-homocysteine S-methyltransferase, EC 2.1.1.14
   homocysteine zwitterion + 5-methyltetrahydropteroyltri-L-glutamate(4-) <-> tetrahydropteroyltri-L-glutamate(4-) + L-methionine zwitterion  (intracellular)
   Genes: IALB_1526 or IALB_3192

10. 5-Methylthio-5-deoxy-D-ribose-1-phosphate ketol-isomerase, EC 5.3.1.23
   S-methyl-5-thio-alpha-D-ribose 1-phosphate(2-) <-> S-methyl-5-thio-D-ribulose 1-phosphate(2-)  (intracellular)
   Genes: IALB_1759

11. L-cysteate:2-oxoglutarate aminotransferase, EC 2.6.1.1
   2-oxoglutarate + L-cysteate(1-) <-> 3-sulfonatopyruvate(2-) + L-glutamate  (intracellular)
   Genes: IALB_1074 or IALB_1080

12. 3-sulfino-L-alanine:2-oxoglutarate aminotransferase, EC 2.6.1.-, 2.6.1.1
   2-oxoglutarate + 3-sulfino-L-alanine <-> 3-sulfinyl-pyruvate + L-glutamate  (intracellular)
   Genes: IALB_1074 or IALB_1080

13. L-Cysteine:2-oxoglutarate aminotransferase, EC 2.6.1.1, 2.6.1.3
   2-oxoglutarate + L-cysteine zwitterion <-> 3-mercaptopyruvate + L-glutamate  (intracellular)
   Genes: IALB_1074 or IALB_1080

14. L-cysteine:2-oxoglutarate aminotransferase, EC 2.6.1.1
   2-oxoglutarate + L-cysteine zwitterion <-> 3-mercaptopyruvate + glutamate(1-)  (intracellular)
   Genes: IALB_1074 or IALB_1080

15. 3-Mercaptolactate:NAD+ oxidoreductase, EC 1.1.1.27
   H(+) + NADH(2-) + 3-mercaptopyruvate <-> NAD(+) + 3-Mercaptolactate  (intracellular)
   Genes: IALB_0057

16. Acetyl-CoA:L-homoserine O-acetyltransferase, EC 2.3.1.31
   CoA + O-acetyl-L-homoserine zwitterion <-> acetyl-CoA(4-) + L-homoserine zwitterion  (intracellular)
   Genes: IALB_1580